One subsystem of EMBL GEMs Bacteroides graminisolvens DSM 19988 JCM 15093, a genome-scale metabolic model of Bacteroides graminisolvens DSM 19988 JCM 15093: 29 reactions and 17 genes.
The model file names no subsystems; reactions are grouped by the subsystem or pathway that their identifiers have in BiGG, VMH, KEGG or MetaCyc, so a group may be only a fragment of its pathway.

- D-Alanyl-D-alanine + H2O => 2 D-Alanine in the cytosol. D-alanine-D-alanine dipeptidase (EC 3.4.13.22), encoded by WP_024996005.1.
- H2O + Two disacharide linked murein units, pentapeptide crosslinked tetrapeptide (A2pm->D-ala) (middle of chain) => Two linked disacharide pentapeptide and tetrapeptide murein units (uncrosslinked, middle of chain) in the periplasm. Murein D,D-endopeptidase (murein5px4p) (periplasm), encoded by WP_024995956.1.
- H2O + Three disacharide linked murein units (tetrapeptide crosslinked tetrapeptide (A2pm->D-ala) & tetrapeptide corsslinked tetrapeptide (A2pm->D-ala)) (middle of chain) => Three disacharide linked murein units (tetrapeptide crosslinked tetrapeptide (A2pm->D-ala), one uncrosslinked tetrapaptide) (middle of chain) in the periplasm. Murein D,D-endopeptidase (murein4px4px4p) (periplasm), encoded by WP_024995956.1.
- Three disacharide linked murein units (tetrapeptide crosslinked tetrapeptide (A2pm->D-ala), one uncrosslinked tetrapaptide) (middle of chain) => N-Acetyl-D-glucosamine(anhydrous)N-Acetylmuramyl-tetrapeptide + Two disacharide linked murein units, tetrapeptide corsslinked tetrapeptide (A2pm->D-ala) (middle of chain) in the periplasm. Murein lytic transglycosylase (murein4px4p4p) (periplasm), encoded by WP_024995879.1 or WP_024996757.1.
- N-Acetyl-D-glucosamine(anhydrous)N-Acetylmuramyl-tetrapeptide + H2O => L-alanine-D-glutamate-meso-2,6-diaminoheptanedioate-D-alanine + N-Acetyl-D-glucosamine(anhydrous)N-Acetylmuramic acid in the periplasm. N-Acetyl-D-glucosamine(anhydrous)N-Acetylmuramyl-tetrapeptide amidase (periplasm), encoded by WP_024996603.1.
- N-Acetyl-D-glucosamine(anhydrous)N-Acetylmuramic acid [periplasm] + H+ [periplasm] => N-Acetyl-D-glucosamine(anhydrous)N-Acetylmuramic acid [cytosol] + H+ [cytosol]. GlcNAc-anhMurNAc transport in via proton symport (periplasm), encoded by WP_027317715.1.
- N-Acetyl-D-glucosamine(anhydrous)N-Acetylmuramic acid + H2O => N-Acetyl-D-glucosamine + 1,6-anhydrous-N-Acetylmuramate in the cytosol. N-Acetyl-D-glucosamine(anhydrous)N-Acetylmuramyl beta -1,4-N-acetylglucosaminidase, no gene assigned.
- N-Acetyl-D-glucosamine + ATP => N-Acetyl-D-glucosamine 6-phosphate + ADP + H+ in the cytosol. N-acetylglucosamine kinase (EC 2.7.1.59), no gene assigned.
- 1,6-anhydrous-N-Acetylmuramate + ATP + H2O => N-acetylmuramate 6-phosphate + ADP + H+ in the cytosol. 1,6-anhydrous-N-Acetylmuramate kinase, encoded by WP_024997480.1.
- N-Acetyl-D-glucosamine(anhydrous)N-Acetylmuramyl-tetrapeptide [periplasm] + H+ [periplasm] => N-Acetyl-D-glucosamine(anhydrous)N-Acetylmuramyl-tetrapeptide [cytosol] + H+ [cytosol]. GlcNAc-anhMurNAc tetrapeptide transport in via proton symport (periplasm), encoded by WP_027317715.1.
- N-Acetyl-D-glucosamine(anhydrous)N-Acetylmuramyl-tetrapeptide + H2O => L-alanine-D-glutamate-meso-2,6-diaminoheptanedioate-D-alanine + N-Acetyl-D-glucosamine(anhydrous)N-Acetylmuramic acid in the cytosol. N-Acetyl-D-glucosamine(anhydrous)N-Acetylmuramyl-tetrapeptide amidase, encoded by WP_024996603.1.
- L-alanine-D-glutamate-meso-2,6-diaminoheptanedioate-D-alanine + H2O => L-alanine-D-glutamate-meso-2,6-diaminoheptanedioate + D-Alanine in the cytosol. Tetrapeptide L,D-carboxypeptidase, encoded by WP_027318085.1.
- L-alanine-D-glutamate-meso-2,6-diaminoheptanedioate + H2O => Meso-2,6-Diaminoheptanedioate + L-alanine-D-glutamate in the cytosol. L-alanyl-gamma-D-glutamyl-meso-diaminopimelate hydrolase, no gene assigned.
- L-alanine-D-glutamate <=> L-alanine-L-glutamate in the cytosol. L-alanyl-gamma-glutamate epimerase (EC 5.1.1.20), encoded by WP_024996547.1.
- L-alanine-L-glutamate + H2O => L-Alanine + L-Glutamate in the cytosol. L-alanyl-gamma-L-glutamate peptidase (EC 3.4.13.18), encoded by WP_024995889.1 or WP_024997162.1.
- N-Acetyl-D-glucosamine(anhydrous)N-Acetylmuramyl-tetrapeptide + H2O => D-Alanine + N-Acetyl-D-glucosamine(anhydrous)N-Acetylmuramyl-tripeptide in the cytosol. N-Acetyl-D-glucosamine(anhydrous)N-Acetylmuramyl-tetrapeptide L,D-carboxypeptidase, encoded by WP_027318085.1.
- N-Acetyl-D-glucosamine(anhydrous)N-Acetylmuramyl-tripeptide + H2O => L-alanine-D-glutamate-meso-2,6-diaminoheptanedioate + N-Acetyl-D-glucosamine(anhydrous)N-Acetylmuramic acid in the cytosol. N-Acetyl-D-glucosamine(anhydrous)N-Acetylmuramyl-tripeptide amidase, encoded by WP_024996603.1.
- N-Acetyl-D-glucosamine(anhydrous)N-Acetylmuramyl-tetrapeptide + H2O => N-Acetyl-D-glucosamine + 1,6-anhydrous-N-Acetylmuramyl-tetrapeptide in the cytosol. N-Acetyl-D-glucosamine(anhydrous)N-Acetylmuramyl-tetrapeptide beta -1,4-N-acetylglucosaminidase, no gene assigned.
- 1,6-anhydrous-N-Acetylmuramyl-tetrapeptide + H2O => L-alanine-D-glutamate-meso-2,6-diaminoheptanedioate-D-alanine + 1,6-anhydrous-N-Acetylmuramate in the cytosol. Anhydrous-N-Acetylmuramyl-tetrapeptide amidase, encoded by WP_024996603.1.
- 1,6-anhydrous-N-Acetylmuramyl-tetrapeptide + H2O => D-Alanine + 1,6-anhydrous-N-Acetylmuramyl-tripeptide in the cytosol. Anhydrous-N-Acetylmuramyl-tetrapeptide L,D-carboxypeptidase, encoded by WP_027318085.1.
- 1,6-anhydrous-N-Acetylmuramyl-tripeptide + H2O => L-alanine-D-glutamate-meso-2,6-diaminoheptanedioate + 1,6-anhydrous-N-Acetylmuramate in the cytosol. Anhydrous-N-Acetylmuramyl-tripeptide amidase, encoded by WP_024996603.1.
- H2O + Two disacharide linked murein units, tetrapeptide corsslinked tetrapeptide (A2pm->D-ala) (middle of chain) => Two linked disacharide tetrapeptide murein units (uncrosslinked, middle of chain) in the periplasm. Murein D,D-endopeptidase (murein4px4p) (periplasm), encoded by WP_024995956.1.
- Two linked disacharide tetrapeptide murein units (uncrosslinked, middle of chain) => 2 N-Acetyl-D-glucosamine(anhydrous)N-Acetylmuramyl-tetrapeptide in the periplasm. Murein lytic transglycosylase (murein4p4p) (periplasm), encoded by WP_024995879.1 or WP_024996757.1.
- H2O + Two disacharide linked murein units, tripeptide crosslinked tripeptide (A2pm->A2pm) (middle of chain) => Two linked disacharide tripeptide murein units (uncrosslinked, middle of chain) in the periplasm. Murein L,D-endopeptidase (murein3px3p) (periplasm), encoded by WP_024995370.1 or WP_024995373.1 or WP_024995876.1 or WP_024996564.1 or WP_024997441.1 or WP_027318242.1.
- Two linked disacharide tripeptide murein units (uncrosslinked, middle of chain) => 2 N-Acetyl-D-glucosamine(anhydrous)N-Acetylmuramyl-tripeptide in the periplasm. Murein lytic transglycosylase (murein3p3p) (periplasm), encoded by WP_024995879.1 or WP_024996757.1.
- N-Acetyl-D-glucosamine(anhydrous)N-Acetylmuramyl-tripeptide + H2O => L-alanine-D-glutamate-meso-2,6-diaminoheptanedioate + N-Acetyl-D-glucosamine(anhydrous)N-Acetylmuramic acid in the periplasm. N-Acetyl-D-glucosamine(anhydrous)N-Acetylmuramyl-tripeptide amidase (periplasm), encoded by WP_024996603.1.
- N-Acetyl-D-glucosamine(anhydrous)N-Acetylmuramyl-tripeptide [periplasm] + H+ [periplasm] => N-Acetyl-D-glucosamine(anhydrous)N-Acetylmuramyl-tripeptide [cytosol] + H+ [cytosol]. GlcNAc-anhMurNAc tripeptide transport in via proton symport (periplasm), encoded by WP_027317715.1.
- H2O + Two disacharide linked murein units, pentapeptide corsslinked tripeptide (A2pm->A2pm) (middle of chain) => Two linked disacharide pentapeptide and tripeptide murein units (uncrosslinked, middle of chain) in the periplasm. Murein L,D-endopeptidase (murein5px3p) (periplasm), encoded by WP_024995370.1 or WP_024995373.1 or WP_024995876.1 or WP_024996564.1 or WP_024997441.1 or WP_027318242.1.
- Two linked disacharide tetrapeptide and tripeptide murein units (uncrosslinked, middle of chain) => N-Acetyl-D-glucosamine(anhydrous)N-Acetylmuramyl-tripeptide + N-Acetyl-D-glucosamine(anhydrous)N-Acetylmuramyl-tetrapeptide in the periplasm. Murein lytic transglycosylase (murein4p3p) (periplasm), encoded by WP_024995879.1 or WP_024996757.1.

Subsystem: Murein Recycling